blankName (saracardoso/Metabolic_Models): Pentose phosphate pathway
Organism: Homo sapiens
29 reactions and 29 genes.

reaction | equation | compartment | EC | gene rule | PMID
MAR04351 | ribose-5-phosphate ⇌ ribulose-5-phosphate | endoplasmic reticulum | 5.3.1.6 | RPIA | 14690456, 14988808, 15234337, 2843500
MAR04354 | ribose-1-phosphate ⇌ ribose-5-phosphate | cytosol | 5.4.2.2, 5.4.2.7 | PGM1 or PGM2 | 14953458, 3023765, 5769188, 8050998
MAR04052 | ATP + ribose-5-phosphate → AMP + H+ + PRPP | cytosol | 2.7.6.1 | PRPS2 or PRPS1 or PRPS1L1 | 11101685, 7572345
MAR04350 | ADP + H+ + ribose-5-phosphate ⇌ ATP + ribose | cytosol | 2.7.1.15 | BABAM2 or RBKS | 13295274, 17618002
MAR04841 | H+ + NADH + ribose ⇌ NAD+ + ribitol | cytosol | 1.2.1.5 | ALDH3B1 or ALDH3A1 or ALDH3B2 or ALDH1A3 | 15234337
MAR04352 | ribose-5-phosphate ⇌ ribulose-5-phosphate | cytosol | 5.3.1.6 | RPIA | 14690456, 14988808, 15234337, 2843500
MAR04477 | D-xylulose-5-phosphate ⇌ ribulose-5-phosphate | cytosol | 5.1.3.1 | RPE or RPEL1 | 15234337, 234468, 2843500
MAR08992: Ribulose 5-Phosphate 3-Epimerase | 2 ribulose-5-phosphate ⇌ 2 D-xylulose-5-phosphate | cytosol | 5.1.3.1 | RPE | 4382012, 13575411
MAR04404 | D-xylulose-5-phosphate + erythrose-4-phosphate → fructose-6-phosphate + GAP | cytosol | 2.2.1.1 | TKTL1 or TKTL2 or TKT | 234468, 2495942, 2843500, 3089282, 5141430, 7115375, 7154948, 9924800 Closed in the default model.
MAR04565 | GAP + sedoheptulose-7-phosphate ⇌ erythrose-4-phosphate + fructose-6-phosphate | cytosol | 2.2.1.2 | TALDO1 | 8549825
MAR04398 | 2-deoxy-D-ribose-5-phosphate ⇌ acetaldehyde + GAP | cytosol | 4.1.2.4 | DERA | 4989681, 9226884
MAR04501 | D-xylulose-5-phosphate + ribose-5-phosphate → GAP + sedoheptulose-7-phosphate | cytosol | 2.2.1.1 | TKTL1 or TKTL2 or TKT | 13385248, 2495942 Closed in the default model.
MAR04567 | ADP + H+ + sedoheptulose-1,7-bisphosphate ⇌ ATP + sedoheptulose-7-phosphate | cytosol | 2.7.1.11 | PFKP or PFKL or PFKM | 4084320, 4272358
MAR04568 | H+ + sedoheptulose-1,7-bisphosphate + UDP → sedoheptulose-7-phosphate + UTP | cytosol | 2.7.1.11 | PFKP or PFKL or PFKM | 11945275 Closed in the default model.
MAR04710 | 2-deoxy-D-ribose-1-phosphate ⇌ 2-deoxy-D-ribose-5-phosphate | cytosol | 5.4.2.7 | PGM2 or ST20 | 3023765
MAR08074 | ATP + deoxyribose → 2-deoxy-D-ribose-5-phosphate + ADP + H+ | cytosol | 2.7.1.15 | BABAM2 or RBKS | -
MAR09992: L-Arabinitol 4-Dehydrogenase | NAD+ + D-Arabitol ⇌ H+ + L-xylulose + NADH | cytosol | 3.1.1.4 | - | 16435225
MAR11413: Hydrolysis of Glycylphenylalanine | H2O + Glycyl-Phenylalanine → glycine + phenylalanine | cytosol | - | - | - Closed in the default model.
MAR04304 | glucose-6-phosphate + NADP+ → glucono-1,5-lactone-6-phosphate + H+ + NADPH | endoplasmic reticulum | 1.1.1.49 | G6PD | 15774558, 16756494, 2753047, 4169027
MAR04623 | glucono-1,5-lactone-6-phosphate + H2O → 6-phospho-D-gluconate + H+ | endoplasmic reticulum | 3.1.1.31 | H6PD or PGLS | 3858849, 3932573, 6852020, 971315
MAR04473 | 6-phospho-D-gluconate + NADP+ → CO2 + NADPH + ribulose-5-phosphate | endoplasmic reticulum | 1.1.1.44 | PGD | 12398160, 1504088, 15558954, 16756494, 2753047, 3943305, 6212636, 7194116, 7225115, 7623792
MAR08653 | glucono-1,5-lactone-6-phosphate + H+ + NADH ⇌ glucose-6-phosphate + NAD+ | endoplasmic reticulum | 3.1.1.31 | H6PD or PGLS | -
MAR04306 | glucono-1,5-lactone-6-phosphate + H+ + NADPH ⇌ glucose-6-phosphate + NADP+ | cytosol | 1.1.1.49 | G6PD | 15774558, 16756494, 2753047, 4169027
MAR08971: Glucose 6-Phosphate Dehydrogenase | 3 glucose-6-phosphate + 3 NADP+ → 3 glucono-1,5-lactone-6-phosphate + 3 H+ + 3 NADPH | cytosol | - | G6PD | 4382012, 13575411
MAR04625 | glucono-1,5-lactone-6-phosphate + H2O → 6-phospho-D-gluconate + H+ | cytosol | 3.1.1.31 | H6PD or PGLS | 3858849, 3932573, 6852020, 971315
MAR04474 | 6-phospho-D-gluconate + NADP+ → CO2 + NADPH + ribulose-5-phosphate | cytosol | 1.1.1.44 | PGD | 12398160, 1504088, 15558954, 16756494, 2753047, 3943305, 6212636, 7194116, 7225115, 7623792
MAR04476 | 6-phospho-D-gluconate + ADP + H+ ⇌ ATP + D-gluconic acid | cytosol | 2.3.1.57 | SAT1 or SAT2 | 10978316
MAR08973: Phosphogluconate Dehydrogenase | 3 6-phospho-D-gluconate + 3 NADP+ → 3 CO2 + 3 NADPH + 3 ribulose-5-phosphate | cytosol | 1.1.1.44 | PGD | 4382012, 13575411
MAR08985: 6-Phosphogluconolactonase | 3 glucono-1,5-lactone-6-phosphate + 3 H2O → 3 6-phospho-D-gluconate + 3 H+ | cytosol | 3.1.1.31 | PGLS | 4382012, 13575411